Phenazine biosynthesis - Burkholderia pseudomallei NAU35A-3
KEGG pathway bpsa00405
Organism: Burkholderia pseudomallei NAU35A-3 (Prokaryotes > Bacteria > Betaproteobacteria > Burkholderia)
Derived from the reference map by orthology, which does not show that the pathway is active here.
Class: Metabolism > Biosynthesis of other secondary metabolites

Reactions
- 5-Methylphenazine-1-carboxylate => Pyocyanine. 5-Methylphenazine-1-carboxylate + NADH + Oxygen <=> Pyocyanine + NAD+ + CO2 + H2O (R11346, EC 1.14.13.218). Catalysed by 5-methylphenazine-1-carboxylate 1-monooxygenase: phzS (BBU_3886).
- (2-Aminobenzoyl)acetyl-CoA => (2-Aminobenzoyl)acetate. (2-Aminobenzoyl)acetyl-CoA + H2O <=> (2-Aminobenzoyl)acetate + CoA (R11542, EC 3.1.2.32). Catalysed by 2-aminobenzoylacetyl-CoA thioesterase: BBU_5562.
- Chorismate => Anthranilate. Chorismate + L-Glutamine <=> Anthranilate + Pyruvate + L-Glutamate (R00986, EC 4.1.3.27). Catalysed by anthranilate synthase component I: trpE (BBU_2499); anthranilate synthase component II: BBU_2498.
- Phenazine-1-carboxylate => 1-Hydroxyphenazine. Phenazine-1-carboxylate + NADH + Oxygen + H+ <=> 1-Hydroxyphenazine + NAD+ + CO2 + H2O (R11578, EC 1.14.13.218). Catalysed by 5-methylphenazine-1-carboxylate 1-monooxygenase: phzS.
